AGORA2 Bacteroides vulgatus ERR2230134: Fatty acid oxidation
Organism: Bacteroides vulgatus ERR2230134
3 reactions and 7 genes.

- Acetyl-CoA + ATP + Bicarbonate -> ADP + H+ + Malonyl-CoA + phosphate in the cytosol. Acetyl Coenzyme A Carboxylase (EC 6.4.1.2), encoded by ERR2230134.contigs.RAST.CDS.432.
- acyl carrier protein + Malonyl-CoA <-> CoA + Malonyl-[acyl-carrier protein] in the cytosol. Malonyl Coenzyme A-Acp Transacylase (EC 2.3.1.85), encoded by ERR2230134.contigs.RAST.CDS.1926.
- acyl carrier protein + Acetyl-CoA <-> Acetyl-ACP + CoA in the cytosol. Acetyl Coenzyme A Acp Transacylase (EC 2.3.1.38), encoded by (ERR2230134.contigs.RAST.CDS.4237 or ERR2230134.contigs.RAST.CDS.79) and (ERR2230134.contigs.RAST.CDS.1750 or ERR2230134.contigs.RAST.CDS.3638 or ERR2230134.contigs.RAST.CDS.1752).

Genes: ERR2230134.contigs.RAST.CDS.432, ERR2230134.contigs.RAST.CDS.4237, ERR2230134.contigs.RAST.CDS.79, ERR2230134.contigs.RAST.CDS.1750, ERR2230134.contigs.RAST.CDS.3638, ERR2230134.contigs.RAST.CDS.1752, ERR2230134.contigs.RAST.CDS.1926